Pseudomonas_E_iridis_S13_bc10_testmultiplegenomes (TheMEMOLab/SalmonMicrobialGenomeAtlas_SMGA): beta-Alanine metabolism
Organism: an organism or community that the file does not name
4 reactions and 8 genes.
The model file names no subsystems; reactions are grouped by the subsystem or pathway that their identifiers have in BiGG, VMH, KEGG or MetaCyc, so a group may be only a fragment of its pathway.

- NAD+ + CoA + Malonate semialdehyde <-> CO2 + NADH + Acetyl-CoA in the cytosol. 3 Oxopropanoate NAD plus oxidoreductase decarboxylating CoA acetylating (EC 1.2.1.18, 1.2.1.27), encoded by Pseudomonas_E_iridis_S13_bc10__testmultiplegenomes.RAST.CDS.3747.
- L-Alanine + Malonate semialdehyde <-> Pyruvate + Beta-Alanine in the cytosol. L Alanine 3 oxopropanoate aminotransferase (EC 2.6.1.18), encoded by Pseudomonas_E_iridis_S13_bc10__testmultiplegenomes.RAST.CDS.3756 or Pseudomonas_E_iridis_S13_bc10__testmultiplegenomes.RAST.CDS.4832.
- 2 H+ + NADH + Beta-Alanine <-> H2O + NAD+ + Beta-Aminopropion aldehyde in the cytosol. 3 aminopropanal NAD plus oxidoreductase (EC 1.2.1.-, 1.2.1.19, 1.2.1.3), encoded by Pseudomonas_E_iridis_S13_bc10__testmultiplegenomes.RAST.CDS.5273 or Pseudomonas_E_iridis_S13_bc10__testmultiplegenomes.RAST.CDS.1137 or Pseudomonas_E_iridis_S13_bc10__testmultiplegenomes.RAST.CDS.4705 or Pseudomonas_E_iridis_S13_bc10__testmultiplegenomes.RAST.CDS.4892.
- ATP + Beta-Alanine + pant_R -> 2 H+ + Diphosphate + AMP + pnto_R in the cytosol. Pantoate beta alanine ligase AMP forming (EC 6.3.2.1), encoded by Pseudomonas_E_iridis_S13_bc10__testmultiplegenomes.RAST.CDS.5469.

Genes: Pseudomonas_E_iridis_S13_bc10__testmultiplegenomes.RAST.CDS.3747, Pseudomonas_E_iridis_S13_bc10__testmultiplegenomes.RAST.CDS.5273, Pseudomonas_E_iridis_S13_bc10__testmultiplegenomes.RAST.CDS.1137, Pseudomonas_E_iridis_S13_bc10__testmultiplegenomes.RAST.CDS.4705, Pseudomonas_E_iridis_S13_bc10__testmultiplegenomes.RAST.CDS.4892, Pseudomonas_E_iridis_S13_bc10__testmultiplegenomes.RAST.CDS.3756, Pseudomonas_E_iridis_S13_bc10__testmultiplegenomes.RAST.CDS.4832, Pseudomonas_E_iridis_S13_bc10__testmultiplegenomes.RAST.CDS.5469